beta-Alanine metabolism in Brucella abortus (strain S19)
Subsystem of Path2Models BMID000000140837, a genome-scale metabolic model of Brucella abortus (strain S19). It holds 15 reactions and 20 genes.
The model assigns no subsystems; reactions are grouped by the KEGG pathway of their KEGG reaction, so a group may be only a fragment of its pathway. Arrows are two-way because the pipeline did not curate directions.

- H2O + acryloyl-CoA(4-) ⇌ 3-hydroxypropanoyl-CoA(4-) in the intracellular. 3-Hydroxypropionyl-CoA hydro-lyase (EC 4.2.1.116, 4.2.1.17), encoded by BAbS19_I20460 or BAbS19_II04190 or MetaCyc_GHI6_720_MONOMER.
- H(+) + CoA + 3-hydroxypropanoate ⇌ 3-hydroxypropanoyl-CoA(4-) + H2O in the intracellular. R03158 (EC 3.1.2.4), encoded by MetaCyc_GHI6_720_MONOMER.
- H(+) + diphosphate(3-) + AMP + (R)-pantothenate ⇌ beta-alanine zwitterion + ATP + (R)-pantoate in the intracellular. (R)-Pantoate:beta-alanine ligase (AMP-forming) (EC 6.3.2.1), encoded by BAbS19_I03280 or MetaCyc_GHI6_323_MONOMER.
- 3-oxopropanoate + L-alanine zwitterion ⇌ beta-alanine zwitterion + pyruvate in the intracellular. L-Alanine:3-oxopropanoate aminotransferase (EC 2.6.1.18), encoded by BAbS19_II02930 or MetaCyc_GHI6_2342_MONOMER.
- H(+) + L-aspartate(1-) ⇌ CO(2) + beta-alanine zwitterion in the intracellular. L-aspartate 1-carboxy-lyase (beta-alanine-forming) (EC 4.1.1.11, 4.1.1.15), encoded by BAbS19_II07990 or BAbS19_II08000.
- H2O + 3-ammoniopropanal + NAD(+) ⇌ 2 H(+) + NADH(2-) + beta-alanine zwitterion in the intracellular. 3-aminopropanal:NAD+ oxidoreductase (EC 1.2.1.-, 1.2.1.19, 1.2.1.3, 1.2.1.5, 1.2.1.8), encoded by BAbS19_I01980 or BAbS19_II03100 or BAbS19_II05330 or BAbS19_II09050.
- 3-oxopropanoate + L-glutamate ⇌ beta-alanine zwitterion + 2-oxoglutarate in the intracellular. beta-alanine:2-oxoglutarate aminotransferase (EC 2.6.1.19, 2.6.1.55), encoded by BAbS19_II02930 or MetaCyc_GHI6_3097_MONOMER.
- 2 H(+) + H2O + N-carbamoyl-beta-alaninate ⇌ CO(2) + beta-alanine zwitterion + NH4(+) in the intracellular. N-Carbamoyl-beta-alanine amidohydrolase (EC 3.5.1.6), no gene assigned.
- CoA + 3-oxopropanoate + NAD(+) ⇌ NADH(2-) + CO(2) + acetyl-CoA(4-) in the intracellular. 3-Oxopropanoate:NAD+ oxidoreductase (decarboxylating, CoA-acetylating) (EC 1.2.1.-, 1.2.1.18, 1.2.1.27), encoded by BAbS19_I17200 or MetaCyc_GHI6_1719_MONOMER.
- CO(2) + acetyl-CoA(4-) + NADPH ⇌ CoA + 3-oxopropanoate + NADP(+) in the intracellular. 3-Oxopropanoate:NADP+ oxidoreductase (decarboxylating, CoA-acetylating) (EC 1.2.1.-, 1.2.1.18), encoded by BAbS19_I17200.
- H(+) + NADH(2-) + 3-oxopropanoate ⇌ NAD(+) + 3-hydroxypropanoate in the intracellular. 3-hydroxypropanoate:NAD+ oxidoreductase (EC 1.1.1.59), encoded by MetaCyc_GHI6_2313_MONOMER.
- H2O + 4-ammoniobutanal + NAD(+) ⇌ 2 H(+) + NADH(2-) + 4-aminobutanoate in the intracellular. 4-aminobutanal:NAD+ 1-oxidoreductase (EC 1.2.1.-, 1.2.1.19, 1.2.1.3), encoded by BAbS19_I01980 or BAbS19_II03100 or BAbS19_II05330 or BAbS19_II09050 or MetaCyc_GHI6_2940_MONOMER.
- H(+) + NADH(2-) + uracil ⇌ 5,6-dihydrouracil + NAD(+) in the intracellular. 5,6-Dihydrouracil:NAD+ oxidoreductase (EC 1.3.1.1), encoded by MetaCyc_GHI6_278_MONOMER.
- H(+) + uracil + NADPH ⇌ NADP(+) + 5,6-dihydrouracil in the intracellular. 5,6-Dihydrouracil:NADP+ oxidoreductase (EC 1.3.1.1, 1.3.1.2), encoded by MetaCyc_GHI6_278_MONOMER.
- H2O + 5,6-dihydrouracil ⇌ H(+) + N-carbamoyl-beta-alaninate in the intracellular. 5,6-Dihydrouracil amidohydrolase (EC 3.5.2.2), encoded by MetaCyc_GHI6_2570_MONOMER.

Genes: BAbS19_I01980, BAbS19_II03100, BAbS19_II05330, BAbS19_II09050, MetaCyc_GHI6_2940_MONOMER, BAbS19_I20460, BAbS19_II04190, MetaCyc_GHI6_720_MONOMER, BAbS19_I17200, MetaCyc_GHI6_1719_MONOMER, BAbS19_II02930, MetaCyc_GHI6_2342_MONOMER, BAbS19_I03280, MetaCyc_GHI6_323_MONOMER, BAbS19_II07990, BAbS19_II08000, MetaCyc_GHI6_3097_MONOMER, MetaCyc_GHI6_2313_MONOMER, MetaCyc_GHI6_278_MONOMER, MetaCyc_GHI6_2570_MONOMER